# Streptomycin biosynthesis - Aquimarina sp. TRL1
KEGG pathway aqr00521
Organism: Aquimarina sp. TRL1 (Prokaryotes > Bacteria > Bacteroidota > Aquimarina)
Genes are placed on KEGG's reference pathway by orthology. The organism may not use every step.
Only part of this genome's gene assignments is listed here.
Class: Metabolism > Biosynthesis of other secondary metabolites

## dTDP-L-Rha biosynthesis, Glc-1P => dTDP-L-Rha (module M00793, complete in this genome)
1. D-Glucose 1-phosphate => dTDP-glucose. Reaction R02328.
2. dTDP-glucose => dTDP-4-oxo-6-deoxy-D-glucose. Reaction R06513.
3. dTDP-4-oxo-6-deoxy-D-glucose <=> dTDP-4-dehydro-beta-L-rhamnose (R06514, EC 5.1.3.13). Catalysed by dTDP-4-dehydrorhamnose 3,5-epimerase: rfbC (HN014_07210).
4. dTDP-4-dehydro-beta-L-rhamnose => dTDP-L-rhamnose. dTDP-L-rhamnose + NADP+ <=> dTDP-4-dehydro-beta-L-rhamnose + NADPH + H+ (R02777, EC 1.1.1.133). Catalysed by dTDP-4-dehydrorhamnose reductase: rfbD (HN014_07220).

## Modules complete in this genome
* dTDP-L-Rha biosynthesis, Glc-1P => dTDP-L-Rha (M00793)
